Organism: Rattus norvegicus
Category: Metabolic
Propagated by homology from PW016027

Description
Phosphatidylethanolamines (PE) are a class of phospholipids that incorporate a phosphoric acid headgroup into a diacylglycerol backbone. They are the second most abundant phospholipid in eukaryotic cell membranes, and contrary to phosphatidylcholine, it is concentrated with phosphatidylserine in the cell membrane's inner leaflet. In the visualization, all enzymes that are dark green in colour are membrane-localized. The first pathway synthesizes phosphatidylethanolamine from ethanolamine via the Kennedy pathway. First, the cytosol-localized enzyme choline/ethanolamine kinase catalyzes the conversion of choline into phosphocholine. Second, choline-phosphate cytidylyltransferase, localized to the endoplasmic reticulum membrane, catalyzes the conversion of phosphocholine to CDP-choline. Last, choline/ethanolaminephosphotransferase catalyzes phosphatidylcholine biosynthesis from CDP-choline. It requires either magnesium or manganese ions as cofactors. Phosphatidylethanolamine is also synthesized from phosphatidylserine at the mitochondrial inner membrane by phosphatidylserine decarboxylase. Phosphatidylserine, itself, is synthesized using a base-exchange reaction with phosphatidylcholine. This reaction is catalyzed by phosphatidylserine synthase which is located in the endoplasmic reticulum membrane.

Proteins
Phosphatidylserine decarboxylase proenzyme, mitochondrial (Pisd, D3ZAW2); Phosphatidylserine synthase 1 (Ptdss1, Q5PQL5); Ethanolamine-phosphate cytidylyltransferase (Pcyt2, O88637); Choline kinase alpha (Chka, Q01134); Cholinephosphotransferase 1 (Chpt1, Q66H21)

Metabolites
Adenosine diphosphate; Adenosine triphosphate; CDP-Ethanolamine; Carbon dioxide; Choline; Cytidine monophosphate; Cytidine triphosphate; DG(16:0/20:0/0:0); Ethanolamine; Hydrogen Ion; L-Serine; O-Phosphoethanolamine; PC(16:0/20:0); PE(16:0/20:0); PS(16:0/20:0); Pyrophosphate

Steps
1. PC(16:0/20:0) + L-Serine => Choline + PS(16:0/20:0); catalyst: Phosphatidylserine synthase 1 (Ptdss1); EC 2.7.8.-
2. Transport: PS(16:0/20:0) [Endoplasmic Reticulum Membrane] => PS(16:0/20:0) [Mitochondrial Inner Membrane]
3. PS(16:0/20:0) => PE(16:0/20:0) + Carbon dioxide; catalyst: Phosphatidylserine decarboxylase proenzyme, mitochondrial (Pisd)
4. Transport: PE(16:0/20:0) [Endoplasmic Reticulum Membrane] => PE(16:0/20:0) [Mitochondrial Inner Membrane]
5. Ethanolamine + Adenosine triphosphate => Adenosine diphosphate + Hydrogen Ion + O-Phosphoethanolamine; catalyst: Choline/ethanolamine kinase (Chka); EC 2.7.1.82
6. Cytidine triphosphate + O-Phosphoethanolamine => CDP-Ethanolamine + Pyrophosphate; catalyst: Ethanolamine-phosphate cytidylyltransferase (Pcyt2); EC 2.7.7.14
7. CDP-Ethanolamine + DG(16:0/20:0/0:0) => Cytidine monophosphate + PE(16:0/20:0); catalyst: Cholinephosphotransferase 1 (Chpt1)

Linked pathways
Phosphatidylcholine Biosynthesis via PC(16:0/20:0)

Pathway: Phosphatidylethanolamine Biosynthesis PE(16:0/20:0) (SMP0087573, PW088592)